Starch and sucrose metabolism in Listeria monocytogenes
Subsystem of Listeria_monocytogenes_SLCC_2378 (opencobra/cobratoolbox), a genome-scale metabolic model of Listeria monocytogenes. It holds 17 reactions and 17 genes.

1. 1,4-beta-D-Glucan glucohydrolase (BGLA), EC 3.2.1.21, 3.2.1.74
   H2O + cellobiose → 2 D-glucose  (cytosol)
   Genes: 879088.6.peg.390 or 879088.6.peg.325 or 879088.6.peg.1752 or 879088.6.peg.2786 or 879088.6.peg.604 or 879088.6.peg.2806 or 879088.6.peg.295 or 879088.6.peg.280

2. beta-glucosidase (methyl-alpha-D-glucoside) (MADGBG)
   H2O + alpha-Methyl-D-glucoside ⇌ D-glucose + methanol  (cytosol)
   Genes: 879088.6.peg.390 or 879088.6.peg.325 or 879088.6.peg.1752 or 879088.6.peg.2786 or 879088.6.peg.604 or 879088.6.peg.2806 or 879088.6.peg.295 or 879088.6.peg.280

3. beta-glucosidase (MBDGBG)
   H2O + beta-Methylglucoside ⇌ D-glucose + methanol  (cytosol)
   Genes: 879088.6.peg.390 or 879088.6.peg.325 or 879088.6.peg.1752 or 879088.6.peg.2786 or 879088.6.peg.604 or 879088.6.peg.2806 or 879088.6.peg.295 or 879088.6.peg.280

4. Maltose phosphorylase (MLTP4)
   phosphate + Maltose ⇌ D-glucose + beta D-Glucose 1-phosphate  (cytosol)
   Genes: 879088.6.peg.2860 and (879088.6.peg.2860 or 879088.6.peg.2152)

5. alpha,alpha-Trehalose:orthophosphate beta-D-glucosyltransferase (TREGLUDR2)
   phosphate + Trehalose ⇌ D-glucose + beta D-Glucose 1-phosphate  (cytosol)
   Genes: 879088.6.peg.2860 and (879088.6.peg.2860 or 879088.6.peg.2152)

6. 1,4-beta-D-Glucan glucohydrolase, reversible (BGLAr)
   H2O + cellobiose ⇌ 2 beta D-glucose  (cytosol)
   Genes: 879088.6.peg.390 or 879088.6.peg.325 or 879088.6.peg.1752 or 879088.6.peg.2786 or 879088.6.peg.604 or 879088.6.peg.2806 or 879088.6.peg.295 or 879088.6.peg.280

7. Maltodextrin glucosidase (dextrin) (DEXTRINASE)
   5 H2O + Dextrin → 6 D-glucose  (cytosol)
   Genes: 879088.6.peg.198 or 879088.6.peg.199

8. beta-fructofuranosidase (FFSD), EC 3.2.1.26
   H2O + Sucrose 6-phosphate → D-Glucose 6-phosphate + D-Fructose  (cytosol)

9. Isomaltose 6-alpha-D-glucanohydrolase (ISOMALT)
   H2O + Isomaltose, Brachiose → 2 D-glucose  (cytosol)
   Genes: 879088.6.peg.198 or 879088.6.peg.199

10. Maltodextrin glucosidase (maltoheptaose) (MLTG5), EC 3.2.1.20
   H2O + maltoheptaose → D-glucose + Maltohexaose  (cytosol)
   Genes: 879088.6.peg.198 or 879088.6.peg.199

11. Maltodextrin glucosidase (maltohexaose) (MLTG4), EC 3.2.1.20
   H2O + Maltohexaose → D-glucose + maltopentaose  (cytosol)
   Genes: 879088.6.peg.198 or 879088.6.peg.199

12. Maltodextrin glucosidase (maltopentaose) (MLTG3), EC 3.2.1.20, 3.2.1.74
   H2O + maltopentaose → D-glucose + Maltotetraose  (cytosol)
   Genes: 879088.6.peg.198 or 879088.6.peg.199

13. Maltodextrin glucosidase (maltotetraose) (MLTG2)
   H2O + Maltotetraose → D-glucose + maltotriose  (cytosol)
   Genes: 879088.6.peg.198 or 879088.6.peg.199

14. Maltodextrin glucosidase (maltotriose) (MLTG1), EC 3.2.1.20
   H2O + maltotriose → D-glucose + Maltose  (cytosol)
   Genes: 879088.6.peg.198 or 879088.6.peg.199

15. alpha-glucosidase (MALT), EC 3.2.1.20
   H2O + Maltose → 2 D-glucose  (cytosol)
   Genes: (879088.6.peg.198 or 879088.6.peg.199) or 879088.6.peg.197

16. maltose O-acetyltransferase (MALTATr), EC 2.3.1.79
   Acetyl-CoA + Maltose ⇌ CoA + Acetyl-maltose  (cytosol)
   Genes: 879088.6.peg.451 or 879088.6.peg.700

17. trehalose-6-phosphate hydrolase (TRE6PH), EC 3.2.1.122, 3.2.1.93
   H2O + alpha,alpha-Trehalose 6-phosphate → D-Glucose 6-phosphate + D-glucose  (cytosol)
   Genes: 879088.6.peg.1274 or 879088.6.peg.882